Cholesterol biosynthesis 1 (Bloch pathway) in Homo sapiens
Subsystem of blankName (saracardoso/Metabolic_Models), a genome-scale metabolic model of Homo sapiens. It holds 27 reactions and 21 genes.

reaction | equation | compartment | EC | gene rule | PMID
MAR01440 | 2 H+ + HMG-CoA + 2 NADPH -> (R)-mevalonate + CoA + 2 NADP+ | cytosol | 1.1.1.34 | HMGCR | 10698924, 11108725, 12454262, 3745272, 3883347
MAR01445 | (R)-mevalonate + ATP -> (R)-5-phosphomevalonate + ADP + H+ | cytosol | 2.7.1.36 | MVK | 1377680, 14730012, 11108725, 11111075, 12121718, 14730012, 17180682, 7904598
MAR01448 | (R)-5-diphosphomevalonate + ADP <-> (R)-5-phosphomevalonate + ATP | cytosol | 2.7.4.2 | PMVK | 16519518, 14729858, 10191291, 11108725, 12121718, 14729858, 17180682, 8663599
MAR01454 | isopentenyl-pPP -> dimethylallyl-PP | cytosol | 5.3.3.2 | IDI1 or IDI2 | 8806705, 11108725, 12121718, 17180682, 8806705
MAR01465 | PPi + presqualene-PP <-> 2 farnesyl-PP | cytosol | 2.5.1.21 | FDFT1 | 10896663, 11108725, 1527001, 17180682, 7864626, 8509416
MAR01467 | H+ + NADPH + presqualene-PP -> NADP+ + PPi + squalene | cytosol | 2.5.1.21 | FDFT1 | 10896663, 10449533, 1527001, 7864626, 8509416
MAR01470 | H+ + NADPH + O2 + squalene -> H2O + NADP+ + squalene 2,3-oxide | cytosol | 1.14.13.132 | SQLE | 10666321, 10484604, 10666321, 11108725, 7946524, 8993542
MAR01473 | squalene 2,3-oxide -> lanosterol | cytosol | 5.4.99.7 | LSS | 8593458, 5918048, 10484604, 11108725, 7639730, 7946524, 8993542
MAR01477 | H+ + lanosterol + NADPH + O2 -> 4,4-dimethyl-14alpha-hydroxymethyl-5alpha-cholesta-8,24-dien-3beta-ol + H2O + NADP+ | cytosol | 1.14.13.70 | CYP51A1 | - Closed in the default model.
MAR01478 | 4,4-dimethyl-14alpha-hydroxymethyl-5alpha-cholesta-8,24-dien-3beta-ol + H+ + NADPH + O2 -> 4,4-dimethyl-14alpha-formyl-5alpha-cholesta-8,24-dien-3beta-ol + 2 H2O + NADP+ | cytosol | 1.14.13.70 | CYP51A1 | - Closed in the default model.
MAR01479 | 4,4-dimethyl-14alpha-formyl-5alpha-cholesta-8,24-dien-3beta-ol + NADPH + O2 -> 4,4-dimethyl-5alpha-cholesta-8,14,24-trien-3beta-ol + formate + H2O + NADP+ | cytosol | 1.14.13.70 | CYP51A1 | 11111101 Closed in the default model.
MAR01484 | 4,4-dimethyl-5alpha-cholesta-8,14,24-trien-3beta-ol + H+ + NADPH -> 14-demethyllanosterol + NADP+ | cytosol | 1.3.1.70 | LBR or TM7SF2 | 16784888, 11969204, 7946524
MAR01490 | 14-demethyllanosterol + H+ + NADPH + O2 -> 4alpha-hydroxymethyl-4beta-methyl-5alpha-cholesta-8,24-dien-3beta-ol + H2O + NADP+ | cytosol | 1.14.13.72 | MSMO1 or FAXDC2 | -
MAR01493 | 4alpha-hydroxymethyl-4beta-methyl-5alpha-cholesta-8,24-dien-3beta-ol + H+ + NADPH + O2 -> 4alpha-formyl-4beta-methyl-5alpha-cholesta-8,24-dien-3beta-ol + 2 H2O + NADP+ | cytosol | 1.14.13.72 | MSMO1 or FAXDC2 | -
MAR01494 | 4alpha-formyl-4beta-methyl-5alpha-cholesta-8,24-dien-3beta-ol + H+ + NADPH + O2 -> 4alpha-carboxy-4beta-methyl-5alpha-cholesta-8,24-dien-3beta-ol + H2O + NADP+ | cytosol | 1.14.13.72 | MSMO1 or FAXDC2 | -
MAR01495 | 4alpha-carboxy-4beta-methyl-5alpha-cholesta-8,24-dien-3beta-ol + NADP+ -> 3-keto-4-methylzymosterol + CO2 + H+ + NADPH | cytosol | 1.1.1.170 | NSDHL or MAGEA2B or MAGEA2 | 10369263, 11969204, 12837764, 14506130, 7946524
MAR01500 | 3-keto-4-methylzymosterol + 3 H+ + NADP+ <-> 4alpha-methylzymosterol + NADPH | cytosol | 1.1.1.270 | HSD17B7 | 11969204, 10544267, 12732193, 12829805
MAR01502 | 4alpha-methylzymosterol + H+ + NADPH + O2 -> 4alpha-hydroxymethyl-5alpha-cholesta-8,24-dien-3beta-ol + H2O + NADP+ | cytosol | 1.14.13.72 | MSMO1 or FAXDC2 | -
MAR01503 | 4alpha-hydroxymethyl-5alpha-cholesta-8,24-dien-3beta-ol + H+ + NADPH + O2 -> 4alpha-formyl-5alpha-cholesta-8,24-dien-3beta-ol + 2 H2O + NADP+ | cytosol | 1.14.13.72 | MSMO1 or FAXDC2 | -
MAR01504 | 4alpha-formyl-5alpha-cholesta-8,24-dien-3beta-ol + H+ + NADPH + O2 -> 4alpha-carboxy-5alpha-cholesta-8,24-dien-3beta-ol + H2O + NADP+ | cytosol | 1.14.13.72 | MSMO1 or FAXDC2 | -
MAR01505 | 4alpha-carboxy-5alpha-cholesta-8,24-dien-3beta-ol + NADP+ -> 5alpha-cholesta-8,24-dien-3-one + CO2 + H+ + NADPH | cytosol | 1.1.1.170 | NSDHL | 14506130
MAR01509 | 5alpha-cholesta-8,24-dien-3-one + H+ + NADPH -> NADP+ + zymosterol | cytosol | 1.1.1.270 | HSD17B7 | 11969204
MAR01512 | zymosterol -> 5alpha-cholesta-7,24-dien-3beta-ol | cytosol | 5.3.3.5 | EBP | 10391218, 10391219, 12133002, 2422166, 7946524
MAR01516 | 5alpha-cholesta-7,24-dien-3beta-ol + H+ + NADPH + O2 -> 7-dehydrodesmosterol + 2 H2O + NADP+ | cytosol | 1.14.21.6 | SC5D | 12189593, 12812989, 11969204
MAR01519 | 7-dehydrodesmosterol + H+ + NADPH -> desmosterol + NADP+ | cytosol | 1.3.1.21 | DHCR7 | 9465114, 15670717, 9465114, 11111101
MAR01526 | desmosterol + H+ + NADPH -> cholesterol + NADP+ | cytosol | 1.3.1.72 | DHCR24 | 11519011, 15670717, 7946524, 9465114
MAR01496 | 4alpha-carboxy-4beta-methyl-5alpha-cholesta-8,24-dien-3beta-ol + NAD+ -> 3-keto-4-methylzymosterol + CO2 + H+ + NADH | cytosol | 1.1.1.170 | NSDHL | 14506130, 10369263, 11969204, 12837764, 14506130, 7946524